De Novo Triacylglycerol Biosynthesis TG(a-25:0/i-16:0/i-20:0) (SMP0107205, PW108246)

Organism: Rattus norvegicus
Category: Metabolic

Summary:
A triglyceride (TG, triacylglycerol, TAG, or triacylglyceride) is an ester derived from glycerol and three fatty acids. Triglycerides are the main constituents of body fat in humans and other animals, as well as vegetable fat. They are also present in the blood to enable the bidirectional transference of adipose fat and blood glucose from the liver, and are a major component of human skin oils (Wikipedia). De novo biosynthesis of triglycerides is also known as the phosphatidic acid pathway, and it is mainly associated with the liver and adipose tissue. All membrane-localized enzymes are coloured dark green in the image. First, dihydroxyacetone phosphate (or glycerone phosphate) from glycolysis is used by the cytosolic enzyme glycerol-3-phosphate dehydrogenase [NAD(+)] to synthesize sn-glycerol 3-phosphate. Second, the mitochondrial outer membrane enzyme glycerol-3-phosphate acyltransferase esterifies an acyl-group to the sn-1 position of sn-glycerol 3-phosphate to form 1-acyl-sn-glycerol 3-phosphate (lysophosphatidic acid or LPA). The next three steps are localized to the endoplasmic reticulum membrane. The enzyme 1-acyl-sn-glycerol-3-phosphate acyltransferase converts LPA into phosphatidic acid (1,2-diacyl-sn-glycerol 3-phosphate) by esterifying an acyl-group to the sn-2 position of the glycerol backbone. Next, magnesium-dependent phosphatidate phosphatase catalyzes the conversion of phosphatidic acid into diacylglycerol. Last, the enzyme diacylglycerol O-acyltransferase synthesizes triacylglycerol from diacylglycerol and a fatty acyl-CoA.

Reactions and transport:
1. NADH + Dihydroxyacetone phosphate + Hydrogen Ion => NAD + Glycerol 3-phosphate; catalyst: Glycerol-3-phosphate dehydrogenase [NAD(+)], cytoplasmic (Gpd1l)
2. Anteisopentacosanoyl-CoA + Glycerol 3-phosphate => Coenzyme A + LPA(a-25:0/0:0); catalyst: Glycerol-3-phosphate acyltransferase 2, mitochondrial (Gpat2)
3. Transport: LPA(a-25:0/0:0) [Mitochondrial Outer Membrane] => LPA(a-25:0/0:0) [Endoplasmic Reticulum Membrane]
4. LPA(a-25:0/0:0) + Isohexadecanoyl-CoA => Coenzyme A + PA(a-25:0/i-16:0); catalyst: 1-acylglycerol-3-phosphate O-acyltransferase 1
5. Water + PA(a-25:0/i-16:0) => Phosphate + DG(a-25:0/i-16:0/0:0); catalyst: Lipin 2
6. Isoeicosanoyl-CoA + DG(a-25:0/i-16:0/0:0) => Coenzyme A + TG(a-25:0/i-16:0/i-20:0); catalyst: Diacylglycerol O-acyltransferase (Dgat1)

Linked pathways:
Glycolysis via Dihydroxyacetone phosphate

Proteins:
Glycerol-3-phosphate dehydrogenase [NAD(+)] (Gpd1l, D3ZAP9); Glycerol-3-phosphate acyltransferase 2, mitochondrial (Gpat2, D3ZI76); 1-acylglycerol-3-phosphate O-acyltransferase 1; Lipin 2; Diacylglycerol O-acyltransferase 1 (Dgat1, Q9ERM3)

Metabolites:
Anteisopentacosanoyl-CoA; Coenzyme A; DG(a-25:0/i-16:0/0:0); Dihydroxyacetone phosphate; Glycerol 3-phosphate; Hydrogen Ion; Isoeicosanoyl-CoA; Isohexadecanoyl-CoA; LPA(a-25:0/0:0); NAD; NADH; PA(a-25:0/i-16:0); Phosphate; TG(a-25:0/i-16:0/i-20:0); Water